Vitamin B12 metabolism in Streptococcus mutans SM1
Subsystem of AGORA2 Streptococcus mutans SM1, a genome-scale metabolic model of Streptococcus mutans SM1, version 2.01. It holds 10 reactions and 1 gene.

- Adenosyl cobyrinate diamide + 4 ATP + 4 L-glutamine + 4 H2O → adenosyl-cobyric acid + 4 ADP + 4 L-glutamate + 4 H+ + 4 phosphate in the cytosol. adenosylcobyric acid synthase (glutamine-hydrolysing) (EC 6.3.5.10), encoded by 857108.3.586.peg.
- ATP + Cobinamide + H+ ⇌ Adenosyl cobinamide + triphosphate(5-) in the cytosol. Cobinamide adenyltransferase (EC 2.5.1.17), no gene assigned.
- Adenosyl cobinamide + GTP → Adenosyl cobinamide phosphate + GDP + H+ in the cytosol. Adenosyl cobinamide kinase (GTP) (EC 2.7.1.156), no gene assigned.
- Adenosyl cobinamide phosphate + GTP + H+ → Adenosine-GDP-cobinamide + Diphosphate in the cytosol. Adenosyl cobinamide phosphate guanyltransferase (EC 2.7.1.156), no gene assigned.
- Adenosine-GDP-cobinamide + N1-(alpha-D-ribosyl)-5,6-dimethylbenzimidazole → Adenosylcobalamin + GMP + H+ in the cytosol. Adenosylcobalamin 5-phosphate synthase (EC 3.1.3.73), no gene assigned.
- 3 Fumarate + Protoporphyrinogen IX → Protoporphyrin + 3 Succinate in the cytosol. protoporphyrinogen oxidase (anaerobic) (EC 1.3.3.4), no gene assigned.
- N1-(5-Phospho-alpha-D-ribosyl)-5,6-dimethylbenzimidazole + H2O → phosphate + N1-(alpha-D-ribosyl)-5,6-dimethylbenzimidazole in the cytosol. alpha-ribazole 5-phosphate phosphatase (EC 3.1.3.-), no gene assigned.
- 2 S-Adenosyl-L-methionine + Uroporphyrinogen III → 2 S-Adenosyl-L-homocysteine + dihydrosirohydrochlorin + H+ in the cytosol. uroporphyrinogen methyltransferase (EC 2.1.1.107), no gene assigned.
- dihydrosirohydrochlorin + NAD+ → H+ + NADH + sirohydrochlorin in the cytosol. sirohydrochlorin dehydrogenase (NAD) (EC 1.3.1.76, 2.1.1.107), no gene assigned.
- Fe2+ + sirohydrochlorin → 3 H+ + Siroheme in the cytosol. sirohydrochlorin ferrochelatase (EC 2.1.1.107, 1.3.1.76, 4.99.1.4), no gene assigned.